KBase model GCF_000021565.1: Amino sugar and nucleotide sugar metabolism
Organism: Persephonella marina EX-H1
11 reactions and 11 genes.
The model file names no subsystems; reactions are grouped by the subsystem or pathway that their identifiers have in BiGG, VMH, KEGG or MetaCyc, so a group may be only a fragment of its pathway.

reaction | equation | compartment | EC | gene rule | PMID
CDPglucose 4,6-hydro-lyase | CDP-glucose -> H2O + CDP-4-dehydro-6-deoxy-D-glucose | cytosol | 4.2.1.45 | PERMA_RS09910 | -
UDP-N-acetylmuramate:NADP+ oxidoreductase | NADP + UDP-MurNAc <-> NADPH + H+ + UDP-N-acetylglucosamine enolpyruvate | cytosol | 1.1.1.158, 1.3.1.98 | PERMA_RS03095 | -
Phosphoenolpyruvate:UDP-N-acetyl-D-glucosamine 1-carboxyvinyl-transferase | UDP-N-acetylglucosamine + Phosphoenolpyruvate <-> Phosphate + UDP-N-acetylglucosamine enolpyruvate | cytosol | 2.5.1.7 | PERMA_RS00440 | -
Acetyl-CoA:D-glucosamine-1-phosphate N-acetyltransferase | Acetyl-CoA + D-Glucosamine1-phosphate -> CoA + H+ + N-Acetyl-D-glucosamine1-phosphate | cytosol | 2.3.1.157 | PERMA_RS06910 | -
UTP:N-acetyl-alpha-D-glucosamine-1-phosphate uridylyltransferase | UTP + N-Acetyl-D-glucosamine1-phosphate <-> PPi + UDP-N-acetylglucosamine | cytosol | 2.7.7.23 | PERMA_RS06910 | -
UDP-N-acetyl-D-glucosamine 2-epimerase | H2O + UDP-N-acetylglucosamine -> UDP + N-Acetyl-D-mannosamine | cytosol | 3.2.1.183, 5.1.3.14 | PERMA_RS08055 | -
phosphoenolpyruvate:N-acetyl-D-mannosamine C-(1-carboxyvinyl)transferase (phosphate-hydrolysing, 2-carboxy-2-oxoethyl-forming) | H2O + Phosphoenolpyruvate + N-Acetyl-D-mannosamine -> Phosphate + Neu5Ac | cytosol | 2.5.1.56, 4.1.3.19 | PERMA_RS08070 | -
CTP:N-acetylneuraminate cytidylyltransferase | CTP + Neu5Ac -> PPi + H+ + CMP-N-acetylneuraminate | cytosol | 2.7.7.43 | PERMA_RS08045 | -
UDP-N-acetyl-D-glucosamine 4-epimerase | UDP-N-acetylglucosamine <-> UDP-N-acetyl-D-galactosamine | cytosol | 5.1.3.2, 5.1.3.7 | PERMA_RS08085 and PERMA_RS09970 and PERMA_RS06735 | -
UDP-N-acetyl-D-glucosamine 2-epimerase | UDP-N-acetylglucosamine <-> UDP-N-acetyl-D-mannosamine | cytosol | 5.1.3.14 | PERMA_RS08055 | -
D-Glucosamine 1-phosphate 1,6-phosphomutase | D-Glucosamine1-phosphate <-> D-Glucosamine phosphate | cytosol | 5.4.2.10 | PERMA_RS04770 | -

Genes: PERMA_RS09910, PERMA_RS08045, PERMA_RS08055, PERMA_RS08085, PERMA_RS09970, PERMA_RS06735, PERMA_RS08070, PERMA_RS03095, PERMA_RS00440, PERMA_RS06910, PERMA_RS04770